One subsystem of PlantCoreMetabolism v2.1.0 (corihart/Thesis_code), a genome-scale metabolic model of an organism or community that the file does not name: 18 reactions.

reaction | equation | compartment | EC | gene rule | PMID
3PGAREARR-RXN:Phosphoglycerate mutase | 3-Phosphoglycerate ⇌ 2-PG | plastid | 5.4.2.1 | - | -
2PGADEHYDRAT-RXN:Phosphopyruvate hydratase | 2-PG → H2O + PHOSPHO-ENOL-PYRUVATE | plastid | 4.2.1.11 | - | - Closed in the default model.
PEPDEPHOS-RXN:Pyruvate kinase | PHOSPHO-ENOL-PYRUVATE + ADP + H+ → Pyruvate + ATP | plastid | 2.7.1.40 | - | -
2.7.1.90-RXN:Diphosphate--fructose-6-phosphate 1-phosphotransferase | FRUCTOSE-6P + PPi ⇌ FRUCTOSE-16-DIPHOSPHATE + Pi + 0.24 H+ | cytoplasm | 2.7.1.90 | - | -
F16ALDOLASE-RXN:Fructose-bisphosphate aldolase | FRUCTOSE-16-DIPHOSPHATE ⇌ Glyceraldehyde3-phosphate + DIHYDROXY-ACETONE-PHOSPHATE | cytoplasm | 4.1.2.13 | - | -
TRIOSEPISOMERIZATION-RXN:Triosephosphate isomerase | Glyceraldehyde3-phosphate ⇌ DIHYDROXY-ACETONE-PHOSPHATE | cytoplasm | 5.3.1.1 | - | -
GAPOXNPHOSPHN-RXN:Glyceraldehyde 3-phosphate dehydrogenase (phosphorylating) | Glyceraldehyde3-phosphate + NAD + Pi ⇌ 1,3-Bisphospho-D-glycerate + NADH + 1.11 H+ | cytoplasm | 1.2.1.12 | - | -
PHOSGLYPHOS-RXN:Phosphoglycerate kinase | 3-Phosphoglycerate + ATP + 0.16 H+ ⇌ 1,3-Bisphospho-D-glycerate + ADP | cytoplasm | 2.7.2.3 | - | -
1.2.1.9-RXN:Glyceraldehyde-3-phosphate dehydrogenase (NADP+) | Glyceraldehyde3-phosphate + NADP + H2O → NADPH + 3-Phosphoglycerate + 2 H+ | cytoplasm | 1.2.1.9 | - | -
3PGAREARR-RXN:Phosphoglycerate mutase | 3-Phosphoglycerate ⇌ 2-PG | cytoplasm | 5.4.2.1 | - | -
2PGADEHYDRAT-RXN:Phosphopyruvate hydratase | 2-PG ⇌ H2O + PHOSPHO-ENOL-PYRUVATE | cytoplasm | 4.2.1.11 | - | -
PEPDEPHOS-RXN:Pyruvate kinase | PHOSPHO-ENOL-PYRUVATE + ADP + 0.84 H+ → Pyruvate + ATP | cytoplasm | 2.7.1.40 | - | -
6PFRUCTPHOS-RXN:NIL | FRUCTOSE-6P + ATP → FRUCTOSE-16-DIPHOSPHATE + ADP + 0.84 H+ | cytoplasm | 2.7.1.11 | - | -
PHOSGLYPHOS-RXN:Phosphoglycerate kinase | 3-Phosphoglycerate + ATP ⇌ 1,3-Bisphospho-D-glycerate + ADP | plastid | 2.7.2.3 | - | -
GAPOXNPHOSPHN-RXN:Glyceraldehyde 3-phosphate dehydrogenase (phosphorylating) | NAD + Glyceraldehyde3-phosphate + Pi ⇌ 1,3-Bisphospho-D-glycerate + NADH + H+ | plastid | 1.2.1.12 | - | -
6PFRUCTPHOS-RXN:NIL | FRUCTOSE-6P + ATP → FRUCTOSE-16-DIPHOSPHATE + ADP + 1.12 H+ | plastid | 2.7.1.11 | - | -
F16ALDOLASE-RXN:Fructose-bisphosphate aldolase | FRUCTOSE-16-DIPHOSPHATE + 0.12 H+ ⇌ DIHYDROXY-ACETONE-PHOSPHATE + Glyceraldehyde3-phosphate | plastid | 4.1.2.13 | - | -
TRIOSEPISOMERIZATION-RXN:Triosephosphate isomerase | Glyceraldehyde3-phosphate ⇌ DIHYDROXY-ACETONE-PHOSPHATE | plastid | 5.3.1.1 | - | -

Subsystem: glycolysisIV(plantcytosol)